Transport, periplasmatic in Escherichia coli DEC8E (part 4 of 6)
Subsystem of AGORA2 Escherichia coli DEC8E, a genome-scale metabolic model of Escherichia coli DEC8E, version 2.01. It holds 1155 reactions.

- ATP [cytosol] + glycine betaine [periplasm] + H2O [cytosol] → ADP [cytosol] + glycine betaine [cytosol] + H+ [cytosol] + phosphate [cytosol]. Glycine betaine transport via ABC system, periplasmatic, no gene assigned.
- glycine betaine [periplasm] + H+ [periplasm] ⇌ glycine betaine [cytosol] + H+ [cytosol]. Glycine betaine transport via proton symport, reversible, periplasmatic, no gene assigned.
- Glycerol 3-phosphate [extracellular space] ⇌ Glycerol 3-phosphate [periplasm]. Glycerol 3-phosphate diffusion extracellular to periplasm, no gene assigned.
- ATP [cytosol] + Glycerol 3-phosphate [periplasm] + H2O [cytosol] → ADP [cytosol] + Glycerol 3-phosphate [cytosol] + H+ [cytosol] + phosphate [cytosol]. sn-Glycerol 3-phosphate transport via ABC system, periplasmatic (EC 3.6.3.20), no gene assigned.
- Glycerol 3-phosphate [periplasm] + H+ [periplasm] → Glycerol 3-phosphate [cytosol] + H+ [cytosol]. glycerol-3-phosphate transport in via proton symport irreversible, periplasmatic, no gene assigned.
- glycolate [extracellular space] ⇌ glycolate [periplasm]. glycolate diffusion extracellular to periplasm, no gene assigned.
- glycolate [periplasm] + H+ [periplasm] ⇌ glycolate [cytosol] + H+ [cytosol]. glycolate transport via proton symport, reversible, periplasmatic, no gene assigned.
- Gly-Cys [extracellular space] ⇌ Gly-Cys [periplasm]. Gly-Cys diffusion extracellular to periplasm, no gene assigned.
- ATP [cytosol] + Gly-Cys [periplasm] + H2O [cytosol] → ADP [cytosol] + Gly-Cys [cytosol] + H+ [cytosol] + phosphate [cytosol]. Gly-Cys ABC transporter, periplasmatic, no gene assigned.
- Glycerol [extracellular space] ⇌ Glycerol [periplasm]. Glycerol diffusion extracellular to periplasm, no gene assigned.
- Glycerol [cytosol] ⇌ Glycerol [periplasm]. Glycerol Transport via Channel, periplasmatic, no gene assigned.
- Glycyl-L-glutamine [extracellular space] ⇌ Glycyl-L-glutamine [periplasm]. Glycyl-L-glutamine diffusion extracellular to periplasm, no gene assigned.
- ATP [cytosol] + Glycyl-L-glutamine [periplasm] + H2O [cytosol] → ADP [cytosol] + Glycyl-L-glutamine [cytosol] + H+ [cytosol] + phosphate [cytosol]. Glycyl-L-glutamine transport via ABC system, periplasmatic, no gene assigned.
- Glycyl-L-glutamate [extracellular space] ⇌ Glycyl-L-glutamate [periplasm]. Glycyl-L-glutamate diffusion extracellular to periplasm, no gene assigned.
- ATP [cytosol] + Glycyl-L-glutamate [periplasm] + H2O [cytosol] → ADP [cytosol] + Glycyl-L-glutamate [cytosol] + H+ [cytosol] + phosphate [cytosol]. Glycyl-L-glutamate transport via ABC system, periplasmatic, no gene assigned.
- Glycylleucine [extracellular space] ⇌ Glycylleucine [periplasm]. Glycylleucine diffusion extracellular to periplasm, no gene assigned.
- Glycylleucine [periplasm] + H+ [periplasm] → Glycylleucine [cytosol] + H+ [cytosol]. Transport of Glycylleucine by the Apical Pept1 Amino Acid Transporters, periplasmatic, no gene assigned.
- Glycyl-L-methionine [extracellular space] ⇌ Glycyl-L-methionine [periplasm]. Glycyl-L-methionine diffusion extracellular to periplasm, no gene assigned.
- ATP [cytosol] + Glycyl-L-methionine [periplasm] + H2O [cytosol] → ADP [cytosol] + Glycyl-L-methionine [cytosol] + H+ [cytosol] + phosphate [cytosol]. Glycyl-L-methionine transport via ABC system, periplasmatic, no gene assigned.
- Glycylphenylalanine [extracellular space] ⇌ Glycylphenylalanine [periplasm]. Glycylphenylalanine diffusion extracellular to periplasm, no gene assigned.
- ATP [cytosol] + Glycylphenylalanine [periplasm] + H2O [cytosol] → ADP [cytosol] + Glycylphenylalanine [cytosol] + H+ [cytosol] + phosphate [cytosol]. Glycyl-L-phenylalanine transport via ABC system, periplasmatic, no gene assigned.
- Glycylproline [extracellular space] ⇌ Glycylproline [periplasm]. Glycylproline diffusion extracellular to periplasm, no gene assigned.
- ATP [cytosol] + Glycylproline [periplasm] + H2O [cytosol] → ADP [cytosol] + Glycylproline [cytosol] + H+ [cytosol] + phosphate [cytosol]. Glycyl-L-proline transport via ABC system, periplasmatic, no gene assigned.
- Glycyl-L-tyrosine [extracellular space] ⇌ Glycyl-L-tyrosine [periplasm]. Glycyl-L-tyrosine diffusion extracellular to periplasm, no gene assigned.
- ATP [cytosol] + Glycyl-L-tyrosine [periplasm] + H2O [cytosol] → ADP [cytosol] + Glycyl-L-tyrosine [cytosol] + H+ [cytosol] + phosphate [cytosol]. Glycyl-L-tyrosine transport via ABC system, periplasmatic, no gene assigned.
- Glycine [extracellular space] ⇌ Glycine [periplasm]. Glycine diffusion extracellular to periplasm, no gene assigned.
- Glycine [periplasm] + H+ [periplasm] ⇌ Glycine [cytosol] + H+ [cytosol]. Glycine Reversible Transport via Proton Symport, periplasmatic, no gene assigned.
- Gemfibrozil 1-O-Beta-Glucuronide [extracellular space] ⇌ Gemfibrozil 1-O-Beta-Glucuronide [periplasm]. Gemfibrozil 1-O-Beta-Glucuronide diffusion extracellular to periplasm, no gene assigned.
- Gemfibrozil 1-O-Beta-Glucuronide [periplasm] + H+ [periplasm] → Gemfibrozil 1-O-Beta-Glucuronide [cytosol] + H+ [cytosol]. Glucuronate transport in via proton symport Gemfibrozil 1-O-Beta-Glucuronide, periplasmatic, no gene assigned.
- M3 Glucuronide [extracellular space] ⇌ M3 Glucuronide [periplasm]. M3 Glucuronide diffusion extracellular to periplasm, no gene assigned.
- M3 Glucuronide [periplasm] + H+ [periplasm] → M3 Glucuronide [cytosol] + H+ [cytosol]. Glucuronate transport in via proton symport M3 Glucuronide, periplasmatic, no gene assigned.
- Gemfibrozil M3 (Benzoic Acid Metabolite) [cytosol] → Gemfibrozil M3 (Benzoic Acid Metabolite) [periplasm]. beta-glucuronidase reaction product export Gemfibrozil M3 (Benzoic Acid Metabolite), periplasmatic, no gene assigned.
- Gemfibrozil M3 (Benzoic Acid Metabolite) [extracellular space] ⇌ Gemfibrozil M3 (Benzoic Acid Metabolite) [periplasm]. Gemfibrozil M3 (Benzoic Acid Metabolite) diffusion extracellular to periplasm, no gene assigned.
- M2 Glucuronide [extracellular space] ⇌ M2 Glucuronide [periplasm]. M2 Glucuronide diffusion extracellular to periplasm, no gene assigned.
- M2 Glucuronide [periplasm] + H+ [periplasm] → M2 Glucuronide [cytosol] + H+ [cytosol]. Glucuronate transport in via proton symport M2 Glucuronide, periplasmatic, no gene assigned.
- Gemfibrozil M2 (Benzyl Alcohol Metabolite) [cytosol] → Gemfibrozil M2 (Benzyl Alcohol Metabolite) [periplasm]. beta-glucuronidase reaction product export Gemfibrozil M2 (Benzyl Alcohol Metabolite), periplasmatic, no gene assigned.
- Gemfibrozil M2 (Benzyl Alcohol Metabolite) [extracellular space] ⇌ Gemfibrozil M2 (Benzyl Alcohol Metabolite) [periplasm]. Gemfibrozil M2 (Benzyl Alcohol Metabolite) diffusion extracellular to periplasm, no gene assigned.
- M1 Glucuronide [extracellular space] ⇌ M1 Glucuronide [periplasm]. M1 Glucuronide diffusion extracellular to periplasm, no gene assigned.
- M1 Glucuronide [periplasm] + H+ [periplasm] → M1 Glucuronide [cytosol] + H+ [cytosol]. Glucuronate transport in via proton symport M1 Glucuronide, periplasmatic, no gene assigned.
- Gemfibrozil M1 (4-Ring Hydroxylated Metabolite) [cytosol] → Gemfibrozil M1 (4-Ring Hydroxylated Metabolite) [periplasm]. beta-glucuronidase reaction product export Gemfibrozil M1 (4-Ring Hydroxylated Metabolite), periplasmatic, no gene assigned.
- Gemfibrozil M1 (4-Ring Hydroxylated Metabolite) [extracellular space] ⇌ Gemfibrozil M1 (4-Ring Hydroxylated Metabolite) [periplasm]. Gemfibrozil M1 (4-Ring Hydroxylated Metabolite) diffusion extracellular to periplasm, no gene assigned.
- Gemfibrozil [cytosol] → Gemfibrozil [periplasm]. beta-glucuronidase reaction product export Gemfibrozil, periplasmatic, no gene assigned.
- Gemfibrozil [extracellular space] ⇌ Gemfibrozil [periplasm]. Gemfibrozil diffusion extracellular to periplasm, no gene assigned.
- Guanosine [extracellular space] ⇌ Guanosine [periplasm]. Guanosine diffusion extracellular to periplasm, no gene assigned.
- Guanosine [periplasm] + H+ [periplasm] ⇌ Guanosine [cytosol] + H+ [cytosol]. Guanosine Transport in via Proton Symport Reversible, periplasmatic, no gene assigned.
- glucuronide-thiomethyl-acetaminophen conjugate [extracellular space] ⇌ glucuronide-thiomethyl-acetaminophen conjugate [periplasm]. glucuronide-thiomethyl-acetaminophen conjugate diffusion extracellular to periplasm, no gene assigned.
- glucuronide-thiomethyl-acetaminophen conjugate [periplasm] + H+ [periplasm] → glucuronide-thiomethyl-acetaminophen conjugate [cytosol] + H+ [cytosol]. Glucuronate transport in via proton symport glucuronide-thiomethyl-acetaminophen conjugate, periplasmatic, no gene assigned.
- H2O [extracellular space] ⇌ H2O [periplasm]. Water diffusion extracellular to periplasm, no gene assigned.
- H2O [periplasm] ⇌ H2O [cytosol]. H2O Transport via Diffusion, periplasmatic, no gene assigned.
- Hydrogen [cytosol] ⇌ Hydrogen [periplasm]. hydrogen transport, periplasmatic, no gene assigned.
- Hydrogen [extracellular space] ⇌ Hydrogen [periplasm]. Hydrogen diffusion extracellular to periplasm, no gene assigned.
- Hexadecanoate (n-C16:0) [extracellular space] ⇌ Hexadecanoate (n-C16:0) [periplasm]. Hexadecanoate (n-C16:0) diffusion extracellular to periplasm, no gene assigned.
- H+ [periplasm] + Hexadecanoate (n-C16:0) [periplasm] → H+ [cytosol] + Hexadecanoate (n-C16:0) [cytosol]. Hexadecanoate transport via proton symport, periplasmatic, no gene assigned.
- hexanesulfonate [extracellular space] ⇌ hexanesulfonate [periplasm]. hexanesulfonate diffusion extracellular to periplasm, no gene assigned.
- ATP [cytosol] + H2O [cytosol] + hexanesulfonate [periplasm] → ADP [cytosol] + H+ [cytosol] + hexanesulfonate [cytosol] + phosphate [cytosol]. hexanesulfonate transport via ABC system, periplasmatic, no gene assigned.
- ATP [cytosol] + H2O [cytosol] + Hg2+ [cytosol] → ADP [cytosol] + H+ [cytosol] + Hg2+ [periplasm] + phosphate [cytosol]. Mercury (Hg+2) ABC transporter, periplasmatic, no gene assigned.
- Hg2+ [extracellular space] ⇌ Hg2+ [periplasm]. Hg2+ diffusion extracellular to periplasm, no gene assigned.
- L-histidine [extracellular space] ⇌ L-histidine [periplasm]. L-histidine diffusion extracellular to periplasm, no gene assigned.
- L-histidine [cytosol] ⇌ L-histidine [periplasm]. Transport of L-Histidine by Y+ Transporter, periplasmatic, no gene assigned.
- ATP [cytosol] + H2O [cytosol] + L-histidine [periplasm] → ADP [cytosol] + H+ [cytosol] + L-histidine [cytosol] + phosphate [cytosol]. L-histidine transport via ABC system, periplasmatic (EC 3.6.3.21), no gene assigned.
- H+ [periplasm] + L-histidine [periplasm] → H+ [cytosol] + L-histidine [cytosol]. L histidine transport in via proton symport, periplasmatic, no gene assigned.
- Hesperetin 3,7-Diglucuronide [extracellular space] ⇌ Hesperetin 3,7-Diglucuronide [periplasm]. Hesperetin 3,7-Diglucuronide diffusion extracellular to periplasm, no gene assigned.
- H+ [periplasm] + Hesperetin 3,7-Diglucuronide [periplasm] → H+ [cytosol] + Hesperetin 3,7-Diglucuronide [cytosol]. Glucuronate transport in via proton symport Hesperetin 3 7-Diglucuronide, periplasmatic, no gene assigned.
- Hesperetin 3-O-Glucuronide 7-Sulfate [extracellular space] ⇌ Hesperetin 3-O-Glucuronide 7-Sulfate [periplasm]. Hesperetin 3-O-Glucuronide 7-Sulfate diffusion extracellular to periplasm, no gene assigned.
- H+ [periplasm] + Hesperetin 3-O-Glucuronide 7-Sulfate [periplasm] → H+ [cytosol] + Hesperetin 3-O-Glucuronide 7-Sulfate [cytosol]. Glucuronate transport in via proton symport Hesperetin 3-O-Glucuronide 7-Sulfate, periplasmatic, no gene assigned.
- Hesperetin 3-O-Glucuronide (Aglycone Of Hesperidin) [extracellular space] ⇌ Hesperetin 3-O-Glucuronide (Aglycone Of Hesperidin) [periplasm]. Hesperetin 3-O-Glucuronide (Aglycone Of Hesperidin) diffusion extracellular to periplasm, no gene assigned.
- H+ [periplasm] + Hesperetin 3-O-Glucuronide (Aglycone Of Hesperidin) [periplasm] → H+ [cytosol] + Hesperetin 3-O-Glucuronide (Aglycone Of Hesperidin) [cytosol]. Glucuronate transport in via proton symport Hesperetin 3-O-Glucuronide (Aglycone Of Hesperidin), periplasmatic, no gene assigned.
- Hesperetin 3-O-Glucuronide (Aglycone Of Hesperidin) [cytosol] → Hesperetin 3-O-Glucuronide (Aglycone Of Hesperidin) [periplasm]. beta-glucuronidase reaction product export Hesperetin 3-O-Glucuronide (Aglycone Of Hesperidin), periplasmatic, no gene assigned.
- Hesperetin 3-O-Sulfate [cytosol] → Hesperetin 3-O-Sulfate [periplasm]. beta-glucuronidase reaction product export Hesperetin 3-O-Sulfate, periplasmatic, no gene assigned.
- Hesperetin 3-O-Sulfate [extracellular space] ⇌ Hesperetin 3-O-Sulfate [periplasm]. Hesperetin 3-O-Sulfate diffusion extracellular to periplasm, no gene assigned.
- Hesperetin 7-O-Glucuronide 3-Sulfate [extracellular space] ⇌ Hesperetin 7-O-Glucuronide 3-Sulfate [periplasm]. Hesperetin 7-O-Glucuronide 3-Sulfate diffusion extracellular to periplasm, no gene assigned.
- H+ [periplasm] + Hesperetin 7-O-Glucuronide 3-Sulfate [periplasm] → H+ [cytosol] + Hesperetin 7-O-Glucuronide 3-Sulfate [cytosol]. Glucuronate transport in via proton symport Hesperetin 7-O-Glucuronide 3-Sulfate, periplasmatic, no gene assigned.
- Hesperetin 7-O-Glucuronide (Aglycone Of Hesperidin) [extracellular space] ⇌ Hesperetin 7-O-Glucuronide (Aglycone Of Hesperidin) [periplasm]. Hesperetin 7-O-Glucuronide (Aglycone Of Hesperidin) diffusion extracellular to periplasm, no gene assigned.
- H+ [periplasm] + Hesperetin 7-O-Glucuronide (Aglycone Of Hesperidin) [periplasm] → H+ [cytosol] + Hesperetin 7-O-Glucuronide (Aglycone Of Hesperidin) [cytosol]. Glucuronate transport in via proton symport Hesperetin 7-O-Glucuronide (Aglycone Of Hesperidin), periplasmatic, no gene assigned.
- Hesperetin 7-O-Glucuronide (Aglycone Of Hesperidin) [cytosol] → Hesperetin 7-O-Glucuronide (Aglycone Of Hesperidin) [periplasm]. beta-glucuronidase reaction product export Hesperetin 7-O-Glucuronide (Aglycone Of Hesperidin), periplasmatic, no gene assigned.
- Hesperetin 7-O-Sulfate [cytosol] → Hesperetin 7-O-Sulfate [periplasm]. beta-glucuronidase reaction product export Hesperetin 7-O-Sulfate, periplasmatic, no gene assigned.
- Hesperetin 7-O-Sulfate [extracellular space] ⇌ Hesperetin 7-O-Sulfate [periplasm]. Hesperetin 7-O-Sulfate diffusion extracellular to periplasm, no gene assigned.
- Hesperetin [cytosol] → Hesperetin [periplasm]. beta-glucuronidase reaction product export Hesperetin, periplasmatic, no gene assigned.
- Hesperetin [extracellular space] ⇌ Hesperetin [periplasm]. Hesperetin diffusion extracellular to periplasm, no gene assigned.
- Hypoxanthine [extracellular space] ⇌ Hypoxanthine [periplasm]. Hypoxanthine diffusion extracellular to periplasm, no gene assigned.
- Hypoxanthine [periplasm] → Hypoxanthine [cytosol]. Hypoxanthine transport irreversible, periplasmatic, no gene assigned.
- H+ [extracellular space] ⇌ H+ [periplasm]. proton diffusion extracellular to periplasm, no gene assigned.
- ibuprofen acyl glucuronide [extracellular space] ⇌ ibuprofen acyl glucuronide [periplasm]. ibuprofen acyl glucuronide diffusion extracellular to periplasm, no gene assigned.
- H+ [periplasm] + ibuprofen acyl glucuronide [periplasm] → H+ [cytosol] + ibuprofen acyl glucuronide [cytosol]. Glucuronate transport in via proton symport ibuprofen acyl glucuronide, periplasmatic, no gene assigned.
- ibuprofen-S [cytosol] → ibuprofen-S [periplasm]. beta-glucuronidase reaction product export ibuprofen-S, periplasmatic, no gene assigned.
- ibuprofen-S [extracellular space] ⇌ ibuprofen-S [periplasm]. ibuprofen-S diffusion extracellular to periplasm, no gene assigned.
- L-Idonate [extracellular space] ⇌ L-Idonate [periplasm]. L-Idonate diffusion extracellular to periplasm, no gene assigned.
- H+ [periplasm] + L-Idonate [periplasm] ⇌ H+ [cytosol] + L-Idonate [cytosol]. L-idonate transport via proton symport, reversible, periplasmatic (EC 3.6.3), no gene assigned.
- L-isoleucine [extracellular space] ⇌ L-isoleucine [periplasm]. L-isoleucine diffusion extracellular to periplasm, no gene assigned.
- ATP [cytosol] + H2O [cytosol] + L-isoleucine [periplasm] → ADP [cytosol] + H+ [cytosol] + L-isoleucine [cytosol] + phosphate [cytosol]. L-isoleucine transport via ABC system, periplasmatic, no gene assigned.
- H+ [periplasm] + L-isoleucine [periplasm] ⇌ H+ [cytosol] + L-isoleucine [cytosol]. L-isoleucine reversible transport via proton symport, periplasmatic, no gene assigned.
- Indomethacin Glucuronide [extracellular space] ⇌ Indomethacin Glucuronide [periplasm]. Indomethacin Glucuronide diffusion extracellular to periplasm, no gene assigned.
- H+ [periplasm] + Indomethacin Glucuronide [periplasm] → H+ [cytosol] + Indomethacin Glucuronide [cytosol]. Glucuronate transport in via proton symport Indomethacin Glucuronide, periplasmatic, no gene assigned.
- Indomethacin [cytosol] → Indomethacin [periplasm]. beta-glucuronidase reaction product export Indomethacin, periplasmatic, no gene assigned.
- Indomethacin [extracellular space] ⇌ Indomethacin [periplasm]. Indomethacin diffusion extracellular to periplasm, no gene assigned.
- indole-3-acetate [extracellular space] ⇌ indole-3-acetate [periplasm]. indole-3-acetate diffusion extracellular to periplasm, no gene assigned.
- H+ [periplasm] + indole-3-acetate [periplasm] ⇌ H+ [cytosol] + indole-3-acetate [cytosol]. Indole-3-acetate transport in via proton symport reversible, periplasmatic, no gene assigned.
- Indole [extracellular space] ⇌ Indole [periplasm]. Indole diffusion extracellular to periplasm, no gene assigned.
- H+ [periplasm] + Indole [periplasm] ⇌ H+ [cytosol] + Indole [cytosol]. Indole transport via proton symport, reversible, periplasmatic, no gene assigned.
- Inosine [extracellular space] ⇌ Inosine [periplasm]. Inosine diffusion extracellular to periplasm, no gene assigned.
- H+ [periplasm] + Inosine [periplasm] ⇌ H+ [cytosol] + Inosine [cytosol]. Inosine Transport in via Proton Symport, Reversible, periplasmatic, no gene assigned.
- Indanyl Glucuronide M1 [extracellular space] ⇌ Indanyl Glucuronide M1 [periplasm]. Indanyl Glucuronide M1 diffusion extracellular to periplasm, no gene assigned.
- H+ [periplasm] + Indanyl Glucuronide M1 [periplasm] → H+ [cytosol] + Indanyl Glucuronide M1 [cytosol]. Glucuronate transport in via proton symport Indanyl Glucuronide M1, periplasmatic, no gene assigned.
- Indinavir [cytosol] → Indinavir [periplasm]. beta-glucuronidase reaction product export Indinavir, periplasmatic, no gene assigned.
- Indinavir [extracellular space] ⇌ Indinavir [periplasm]. Indinavir diffusion extracellular to periplasm, no gene assigned.
- Isethionic acid [extracellular space] ⇌ Isethionic acid [periplasm]. Isethionic acid diffusion extracellular to periplasm, no gene assigned.
- ATP [cytosol] + H2O [cytosol] + Isethionic acid [periplasm] → ADP [cytosol] + H+ [cytosol] + Isethionic acid [cytosol] + phosphate [cytosol]. isethionate transport via ABC system, periplasmatic, no gene assigned.
- Isoniazid [extracellular space] ⇌ Isoniazid [periplasm]. Isoniazid diffusion extracellular to periplasm, no gene assigned.
- Isoniazid [periplasm] ⇌ Isoniazid [cytosol]. Isoniazid permease, periplasmatic, no gene assigned.
- Isosorbide 5-Mononitrate 2-Beta-D-Glucuronide [extracellular space] ⇌ Isosorbide 5-Mononitrate 2-Beta-D-Glucuronide [periplasm]. Isosorbide 5-Mononitrate 2-Beta-D-Glucuronide diffusion extracellular to periplasm, no gene assigned.
- H+ [periplasm] + Isosorbide 5-Mononitrate 2-Beta-D-Glucuronide [periplasm] → H+ [cytosol] + Isosorbide 5-Mononitrate 2-Beta-D-Glucuronide [cytosol]. Glucuronate transport in via proton symport Isosorbide 5-Mononitrate 2-Beta-D-Glucuronide, periplasmatic, no gene assigned.
- Isosorbide 5-Mononitrate [cytosol] → Isosorbide 5-Mononitrate [periplasm]. beta-glucuronidase reaction product export Isosorbide 5-Mononitrate, periplasmatic, no gene assigned.
- Isosorbide 5-Mononitrate [extracellular space] ⇌ Isosorbide 5-Mononitrate [periplasm]. Isosorbide 5-Mononitrate  diffusion extracellular to periplasm, no gene assigned.
- Ketoprofen Glucuronide [extracellular space] ⇌ Ketoprofen Glucuronide [periplasm]. Ketoprofen Glucuronide diffusion extracellular to periplasm, no gene assigned.
- H+ [periplasm] + Ketoprofen Glucuronide [periplasm] → H+ [cytosol] + Ketoprofen Glucuronide [cytosol]. Glucuronate transport in via proton symport Ketoprofen Glucuronide, periplasmatic, no gene assigned.
- Ketoprofen (2-(3-Benzoylphenyl)Propionic Acid) [cytosol] → Ketoprofen (2-(3-Benzoylphenyl)Propionic Acid) [periplasm]. beta-glucuronidase reaction product export Ketoprofen (2-(3-Benzoylphenyl)Propionic Acid), periplasmatic, no gene assigned.
- Ketoprofen (2-(3-Benzoylphenyl)Propionic Acid) [extracellular space] ⇌ Ketoprofen (2-(3-Benzoylphenyl)Propionic Acid) [periplasm]. Ketoprofen (2-(3-Benzoylphenyl)Propionic Acid) diffusion extracellular to periplasm, no gene assigned.
- potassium [extracellular space] ⇌ potassium [periplasm]. potassium diffusion extracellular to periplasm, no gene assigned.
- potassium [periplasm] ⇌ potassium [cytosol]. potassium transport via uniport reversible (facilitated diffusion), periplasmatic, no gene assigned.
- H+ [periplasm] + potassium [cytosol] → H+ [cytosol] + potassium [periplasm]. potassium proton antiporter irreversible, periplasmatic, no gene assigned.
- Lactulose [extracellular space] ⇌ Lactulose [periplasm]. Lactulose diffusion extracellular to periplasm, no gene assigned.
- H+ [periplasm] + Lactulose [periplasm] ⇌ H+ [cytosol] + Lactulose [cytosol]. Lactulose transport via proton symport, periplasmatic, no gene assigned.
- D-lactate [extracellular space] ⇌ D-lactate [periplasm]. D-lactate diffusion extracellular to periplasm, no gene assigned.
- H+ [periplasm] + D-lactate [periplasm] ⇌ H+ [cytosol] + D-lactate [cytosol]. D-Lactate Transport via Proton Symport, periplasmatic, no gene assigned.
- L-lactate [extracellular space] ⇌ L-lactate [periplasm]. L-lactate diffusion extracellular to periplasm, no gene assigned.
- H+ [periplasm] + L-lactate [periplasm] ⇌ H+ [cytosol] + L-lactate [cytosol]. L-Lactate Reversible Transport via Proton Symport, periplasmatic, no gene assigned.
- Lactose [extracellular space] ⇌ Lactose [periplasm]. Lactose diffusion extracellular to periplasm, no gene assigned.
- ATP [cytosol] + H2O [cytosol] + Lactose [periplasm] → ADP [cytosol] + H+ [cytosol] + Lactose [cytosol] + phosphate [cytosol]. lactose transport via ABC system (import), periplasmatic, no gene assigned.
- H+ [periplasm] + Lactose [periplasm] ⇌ H+ [cytosol] + Lactose [cytosol]. Lactose transport via proton symport, periplasmatic, no gene assigned.
- L-cysteate(1-) [extracellular space] ⇌ L-cysteate(1-) [periplasm]. L-cysteate(1-) diffusion extracellular to periplasm, no gene assigned.
- L-cysteate(1-) [periplasm] + ATP [cytosol] + H2O [cytosol] → L-cysteate(1-) [cytosol] + ADP [cytosol] + H+ [cytosol] + phosphate [cytosol]. L-cysteate transport via ABC system, periplasmatic, no gene assigned.
- L-leucine [extracellular space] ⇌ L-leucine [periplasm]. L-leucine diffusion extracellular to periplasm, no gene assigned.
- ATP [cytosol] + H2O [cytosol] + L-leucine [periplasm] → ADP [cytosol] + H+ [cytosol] + L-leucine [cytosol] + phosphate [cytosol]. L-leucine transport via ABC system, periplasmatic, no gene assigned.
- H+ [periplasm] + L-leucine [periplasm] ⇌ H+ [cytosol] + L-leucine [cytosol]. L-leucine reversible transport via proton symport, periplasmatic, no gene assigned.
- Losartan-E3174/ losartan-M6 [cytosol] → Losartan-E3174/ losartan-M6 [periplasm]. beta-glucuronidase reaction product export Losartan-E3174/ losartan-M6, periplasmatic, no gene assigned.
- Losartan-E3174/ losartan-M6 [extracellular space] ⇌ Losartan-E3174/ losartan-M6 [periplasm]. Losartan-E3174/ losartan-M6 diffusion extracellular to periplasm, no gene assigned.
- Losartan-N1-glucuronide [extracellular space] ⇌ Losartan-N1-glucuronide [periplasm]. Losartan-N1-glucuronide diffusion extracellular to periplasm, no gene assigned.
- H+ [periplasm] + Losartan-N1-glucuronide [periplasm] → H+ [cytosol] + Losartan-N1-glucuronide [cytosol]. Glucuronate transport in via proton symport Losartan-N1-glucuronide, periplasmatic, no gene assigned.
- Losartan-M4 (glucuronide derivative) [extracellular space] ⇌ Losartan-M4 (glucuronide derivative) [periplasm]. Losartan-M4 (glucuronide derivative) diffusion extracellular to periplasm, no gene assigned.
- H+ [periplasm] + Losartan-M4 (glucuronide derivative) [periplasm] → H+ [cytosol] + Losartan-M4 (glucuronide derivative) [cytosol]. Glucuronate transport in via proton symport Losartan-M4 (glucuronide derivative), periplasmatic, no gene assigned.
- Losartan-N2-glucuronide / Losartan-M7 [extracellular space] ⇌ Losartan-N2-glucuronide / Losartan-M7 [periplasm]. Losartan-N2-glucuronide / Losartan-M7 diffusion extracellular to periplasm, no gene assigned.
- H+ [periplasm] + Losartan-N2-glucuronide / Losartan-M7 [periplasm] → H+ [cytosol] + Losartan-N2-glucuronide / Losartan-M7 [cytosol]. Glucuronate transport in via proton symport Losartan-N2-glucuronide / Losartan-M7, periplasmatic, no gene assigned.
- Losartan [cytosol] → Losartan [periplasm]. beta-glucuronidase reaction product export Losartan, periplasmatic, no gene assigned.
- Losartan [extracellular space] ⇌ Losartan [periplasm]. Losartan diffusion extracellular to periplasm, no gene assigned.
- L-lysine [extracellular space] ⇌ L-lysine [periplasm]. L-lysine diffusion extracellular to periplasm, no gene assigned.
- H+ [periplasm] + L-lysine [periplasm] ⇌ H+ [cytosol] + L-lysine [cytosol]. L-lysine reversible transport via proton symport, periplasmatic, no gene assigned.
- H+ [periplasm] + L-lysine [cytosol] → H+ [cytosol] + L-lysine [periplasm]. L-lysine transport out via proton antiport (cytoplasm to extracellular), periplasmatic, no gene assigned.
- Glycodeoxycholic Acid [extracellular space] ⇌ Glycodeoxycholic Acid [periplasm]. Glycodeoxycholic Acid diffusion extracellular to periplasm, no gene assigned.
- Maltohexaose [extracellular space] ⇌ Maltohexaose [periplasm]. Maltohexaose diffusion extracellular to periplasm, no gene assigned.
- ATP [cytosol] + H2O [cytosol] + Maltohexaose [periplasm] → ADP [cytosol] + H+ [cytosol] + Maltohexaose [cytosol] + phosphate [cytosol]. maltohexaose transport via ABC system, periplasmatic, no gene assigned.
- maltotriose [extracellular space] ⇌ maltotriose [periplasm]. maltotriose diffusion extracellular to periplasm, no gene assigned.
- ATP [cytosol] + H2O [cytosol] + maltotriose [periplasm] → ADP [cytosol] + H+ [cytosol] + maltotriose [cytosol] + phosphate [cytosol]. Maltotriose transport via ABC system, periplasmatic (EC 3.6.3), no gene assigned.
- Maltose [extracellular space] ⇌ Maltose [periplasm]. Maltose diffusion extracellular to periplasm, no gene assigned.
- ATP [cytosol] + H2O [cytosol] + Maltose [periplasm] → ADP [cytosol] + H+ [cytosol] + Maltose [cytosol] + phosphate [cytosol]. maltose transport via ABC system, periplasmatic (EC 3.6.3.19), no gene assigned.
- Maltose [periplasm] + Phosphoenolpyruvate [cytosol] → Maltose 6-phosphate [cytosol] + Pyruvate [cytosol]. maltose transport via PEP:Pyr PTS, periplasmatic, no gene assigned.
- L-malate [extracellular space] ⇌ L-malate [periplasm]. (S)-malate(2-) diffusion extracellular to periplasm, no gene assigned.
- 2 H+ [periplasm] + L-malate [periplasm] → 2 H+ [cytosol] + L-malate [cytosol]. Malate transport via proton symport (2 H), periplasmatic, no gene assigned.
- H+ [periplasm] + L-malate [periplasm] ⇌ H+ [cytosol] + L-malate [cytosol]. L-malate reversible transport via proton symport, periplasmatic, no gene assigned.
- D-Mannose 6-phosphate [extracellular space] ⇌ D-Mannose 6-phosphate [periplasm]. D-Mannose 6-phosphate diffusion extracellular to periplasm, no gene assigned.
- D-Mannose 6-phosphate [periplasm] + 2 phosphate [cytosol] → D-Mannose 6-phosphate [cytosol] + 2 phosphate [periplasm]. Mannose-6-phosphate transport via phosphate antiport, periplasmatic, no gene assigned.
- mannotriose (beta-1,4) [extracellular space] ⇌ mannotriose (beta-1,4) [periplasm]. mannotriose (beta-1,4) diffusion extracellular to periplasm, no gene assigned.
- ATP [cytosol] + H2O [cytosol] + mannotriose (beta-1,4) [periplasm] → ADP [cytosol] + H+ [cytosol] + mannotriose (beta-1,4) [cytosol] + phosphate [cytosol]. mannotriose transport via ABC transporter, periplasmatic, no gene assigned.
- D-Mannose [extracellular space] ⇌ D-Mannose [periplasm]. D-Mannose diffusion extracellular to periplasm, no gene assigned.
- ATP [cytosol] + H2O [cytosol] + D-Mannose [periplasm] → ADP [cytosol] + H+ [cytosol] + D-Mannose [cytosol] + phosphate [cytosol]. mannose transport via ABC transporter, periplasmatic, no gene assigned.
- D-Mannose [periplasm] + Phosphoenolpyruvate [cytosol] → D-Mannose 6-phosphate [cytosol] + Pyruvate [cytosol]. D-mannose transport via PEP:Pyr PTS, periplasmatic, no gene assigned.
- Midazolam-Glucuronide [extracellular space] ⇌ Midazolam-Glucuronide [periplasm]. Midazolam-Glucuronide diffusion extracellular to periplasm, no gene assigned.
- H+ [periplasm] + Midazolam-Glucuronide [periplasm] → H+ [cytosol] + Midazolam-Glucuronide [cytosol]. Glucuronate transport in via proton symport Midazolam-glucuronide, periplasmatic, no gene assigned.
- Midazolam Glucuronide [extracellular space] ⇌ Midazolam Glucuronide [periplasm]. Midazolam Glucuronide diffusion extracellular to periplasm, no gene assigned.
- H+ [periplasm] + Midazolam Glucuronide [periplasm] → H+ [cytosol] + Midazolam Glucuronide [cytosol]. Glucuronate transport in via proton symport Midazolam Glucuronide, periplasmatic, no gene assigned.
- Midazolam [cytosol] → Midazolam [periplasm]. beta-glucuronidase reaction product export Midazolam, periplasmatic, no gene assigned.
- Midazolam [extracellular space] ⇌ Midazolam [periplasm]. Midazolam diffusion extracellular to periplasm, no gene assigned.
- Melibiose [extracellular space] ⇌ Melibiose [periplasm]. Melibiose diffusion extracellular to periplasm, no gene assigned.
- H+ [periplasm] + Melibiose [periplasm] ⇌ H+ [cytosol] + Melibiose [cytosol]. Melibiose transport in via symport, reversible, periplasmatic, no gene assigned.
- methanol [extracellular space] ⇌ methanol [periplasm]. methanol diffusion extracellular to periplasm, no gene assigned.
- methanol [periplasm] ⇌ methanol [cytosol]. Methanol Diffusion, periplasmatic, no gene assigned.
- L-methionyl-L-alanine [extracellular space] ⇌ L-methionyl-L-alanine [periplasm]. L-methionyl-L-alanine diffusion extracellular to periplasm, no gene assigned.
- ATP [cytosol] + H2O [cytosol] + L-methionyl-L-alanine [periplasm] → ADP [cytosol] + H+ [cytosol] + L-methionyl-L-alanine [cytosol] + phosphate [cytosol]. L-methionyl-L-alanine transport via ABC system, periplasmatic, no gene assigned.
- L-methionine-R-sulfoxide [extracellular space] ⇌ L-methionine-R-sulfoxide [periplasm]. L-methionine-R-sulfoxide diffusion extracellular to periplasm, no gene assigned.
- ATP [cytosol] + H2O [cytosol] + L-methionine-R-sulfoxide [periplasm] → ADP [cytosol] + H+ [cytosol] + L-methionine-R-sulfoxide [cytosol] + phosphate [cytosol]. L-methionine R-oxide transport via ABC system, periplasmatic, no gene assigned.
- L-Methionine Sulfoxide [extracellular space] ⇌ L-Methionine Sulfoxide [periplasm]. L-Methionine Sulfoxide diffusion extracellular to periplasm, no gene assigned.
- ATP [cytosol] + H2O [cytosol] + L-Methionine Sulfoxide [periplasm] → ADP [cytosol] + H+ [cytosol] + L-Methionine Sulfoxide [cytosol] + phosphate [cytosol]. L-methionine S-oxide transport via ABC system, periplasmatic, no gene assigned.
- D-Methionine [extracellular space] ⇌ D-Methionine [periplasm]. D-Methionine diffusion extracellular to periplasm, no gene assigned.
- ATP [cytosol] + H2O [cytosol] + D-Methionine [periplasm] → ADP [cytosol] + H+ [cytosol] + D-Methionine [cytosol] + phosphate [cytosol]. D-methionine transport via ABC system, periplasmatic, no gene assigned.
- L-methionine [extracellular space] ⇌ L-methionine [periplasm]. L-methionine diffusion extracellular to periplasm, no gene assigned.
- ATP [cytosol] + H2O [cytosol] + L-methionine [periplasm] → ADP [cytosol] + H+ [cytosol] + L-methionine [cytosol] + phosphate [cytosol]. L-methionine transport via ABC system, periplasmatic, no gene assigned.
- magnesium [extracellular space] ⇌ magnesium [periplasm]. magnesium diffusion extracellular to periplasm, no gene assigned.
- ATP [cytosol] + H2O [cytosol] + magnesium [periplasm] → ADP [cytosol] + H+ [cytosol] + magnesium [cytosol] + phosphate [cytosol]. magnesium transport via ABC system, periplasmatic, no gene assigned.
- magnesium [cytosol] ⇌ magnesium [periplasm]. magnesium transport in/out via permease (no H+), periplasmatic, no gene assigned.
- Misonidazole Glucuronide [extracellular space] ⇌ Misonidazole Glucuronide [periplasm]. Misonidazole Glucuronide diffusion extracellular to periplasm, no gene assigned.
- H+ [periplasm] + Misonidazole Glucuronide [periplasm] → H+ [cytosol] + Misonidazole Glucuronide [cytosol]. Glucuronate transport in via proton symport Misonidazole Glucuronide, periplasmatic, no gene assigned.
- Misonidazole [cytosol] → Misonidazole [periplasm]. beta-glucuronidase reaction product export Misonidazole, periplasmatic, no gene assigned.
- Misonidazole [extracellular space] ⇌ Misonidazole [periplasm]. Misonidazole diffusion extracellular to periplasm, no gene assigned.
- Menaquinone 8 [cytosol] ⇌ Menaquinone 8 [periplasm]. Menaquinone Secretion/ Uptake (Menaquinone 8), periplasmatic, no gene assigned.
- Menaquinone 8 [extracellular space] ⇌ Menaquinone 8 [periplasm]. Menaquinone 8 diffusion extracellular to periplasm, no gene assigned.
- Mn2+ [extracellular space] ⇌ Mn2+ [periplasm]. Mn2+ diffusion extracellular to periplasm, no gene assigned.